AGORA2 Staphylococcus aureus M0478: Fatty acid oxidation
Organism: Staphylococcus aureus M0478
9 reactions and 8 genes.

1. acetyl-CoA C-acyltransferase (butanoyl-CoA) (r), EC 2.3.1.16
   Acetyl-CoA + Butanoyl-CoA <-> 3-Oxohexanoyl-CoA + CoA  (cytosol)
   Genes: (U19_RS06325 or U19_RS04635 or U19_RS05235) or (U19_RS05235 or U19_RS06325)

2. acetyl-CoA C-acyltransferase (hexanoyl-CoA) (r), EC 2.3.1.16
   Acetyl-CoA + Hexanoyl-CoA (n-C6:0CoA) <-> 3-Oxooctanoyl-CoA + CoA  (cytosol)
   Genes: U19_RS06325 or U19_RS04635 or U19_RS05235

3. acetyl-CoA C-acyltransferase (octanoyl-CoA) (r), EC 2.3.1.16
   Acetyl-CoA + Octanoyl-CoA (n-C8:0CoA) <-> 3-Oxodecanoyl-CoA + CoA  (cytosol)
   Genes: U19_RS05235 or U19_RS04635 or U19_RS06325

4. acetyl-CoA C-acyltransferase (decanoyl-CoA) (r), EC 2.3.1.16
   Acetyl-CoA + Decanoyl-CoA (n-C10:0CoA) <-> 3-Oxododecanoyl-CoA + CoA  (cytosol)
   Genes: U19_RS06325 or U19_RS05235 or U19_RS04635

5. acetyl-CoA C-acyltransferase (dodecanoyl-CoA) (r), EC 2.3.1.16
   Acetyl-CoA + Dodecanoyl-CoA (n-C12:0CoA) <-> 3-Oxotetradecanoyl-CoA + CoA  (cytosol)
   Genes: U19_RS06325 or U19_RS05235 or U19_RS04635

6. acetyl-CoA C-acyltransferase (tetradecanoyl-CoA) (r), EC 2.3.1.16
   Acetyl-CoA + Tetradecanoyl-CoA (n-C14:0CoA) <-> 3-oxopalmitoyl-CoA(4-) + CoA  (cytosol)
   Genes: U19_RS04635 or U19_RS05235 or U19_RS06325

7. Acetyl Coenzyme A Carboxylase, EC 6.4.1.2
   Acetyl-CoA + ATP + Bicarbonate -> ADP + H+ + Malonyl-CoA + phosphate  (cytosol)
   Genes: U19_RS11710 or U19_RS11715

8. Malonyl Coenzyme A-Acp Transacylase, EC 2.3.1.85
   acyl carrier protein + Malonyl-CoA <-> CoA + Malonyl-[acyl-carrier protein]  (cytosol)
   Genes: U19_RS09565

9. Acetyl Coenzyme A Acp Transacylase, EC 2.3.1.38
   acyl carrier protein + Acetyl-CoA <-> Acetyl-ACP + CoA  (cytosol)
   Genes: U19_RS08225 and U19_RS08220